One subsystem of 352_03182016 (cdanielmachado/kefir_paper), a genome-scale metabolic model of an organism or community that the file does not name: 5 reactions and 7 genes.
The model file names no subsystems; reactions are grouped by the subsystem or pathway that their identifiers have in BiGG, VMH, KEGG or MetaCyc, so a group may be only a fragment of its pathway.

1. 6-phospho-beta-galactosidase
   H2O + Lactose-6-phosphate ⇌ D-Galactose 6-phosphate + Beta-D-Glucose  (cytosol)
   Genes: PROKKA_02776

2. Acetolactate decarboxylase, EC 4.1.1.5
   (S)-2-Acetolactate + H+ → R Acetoin + CO2  (cytosol)
   Genes: PROKKA_00399 or PROKKA_00512

3. N-acetyl-D-mannosamine kinase
   N-Acetyl-D-mannosamine + ATP → N-Acetyl-D-mannosamine 6-phosphate + ADP + H+  (cytosol)
   Genes: PROKKA_00155

4. Phosphoglycolate phosphatase
   2-Phosphoglycolate + H2O → Glycolate + Phosphate  (cytosol)
   Genes: PROKKA_00477

5. Tagatose-6-phosphate kinase
   ATP + D-Tagatose 6-phosphate → ADP + D-Tagatose 1,6-biphosphate + H+  (cytosol)
   Genes: PROKKA_02762 and PROKKA_02763

Genes: PROKKA_02776, PROKKA_00399, PROKKA_00512, PROKKA_00155, PROKKA_00477, PROKKA_02762, PROKKA_02763

Subsystem: Carbohydrate Metabolism